Butanoate metabolism in Staphylococcus aureus (strain bovine RF122 / ET3-1)
Subsystem of Path2Models BMID000000140216, a genome-scale metabolic model of Staphylococcus aureus (strain bovine RF122 / ET3-1). It holds 16 reactions and 29 genes.
The model assigns no subsystems; reactions are grouped by the KEGG pathway of their KEGG reaction, so a group may be only a fragment of its pathway. Arrows are two-way because the pipeline did not curate directions.

1. acetyl-CoA:acetoacetyl-CoA C-acetyltransferase (thioester-hydrolysing, carboxymethyl-forming), EC 2.3.3.10, 4.1.3.5
   H(+) + CoA + (3S)-3-hydroxy-3-methylglutaryl-CoA(5-) <-> acetoacetyl-CoA(4-) + H2O + acetyl-CoA(4-)  (intracellular)
   Genes: SAB2420

2. (S)-3-Hydroxybutanoyl-CoA:NAD+ oxidoreductase, EC 1.1.1.157, 1.1.1.211, 1.1.1.35
   H(+) + NADH(2-) + acetoacetyl-CoA(4-) <-> (S)-3-hydroxybutanoyl-CoA(4-) + NAD(+)  (intracellular)
   Genes: SAB0171c

3. (S)-3-Hydroxybutanoyl-CoA:NADP+ oxidoreductase, EC 1.1.1.157, 1.1.1.35
   H(+) + acetoacetyl-CoA(4-) + NADPH <-> (S)-3-hydroxybutanoyl-CoA(4-) + NADP(+)  (intracellular)
   Genes: SAB0171c

4. (S)-3-Hydroxybutanoyl-CoA hydro-lyase, EC 4.2.1.-, 4.2.1.116, 4.2.1.17, 4.2.1.55
   H2O + crotonoyl-CoA(4-) <-> (S)-3-hydroxybutanoyl-CoA(4-)  (intracellular)

5. butanal:NAD+ oxidoreductase (CoA-acylating), EC 1.2.1.10, 1.2.1.57
   H(+) + NADH(2-) + butanoyl-CoA <-> butanal + CoA + NAD(+)  (intracellular)
   Genes: SAB0089

6. R03544, EC 1.1.1.-
   H(+) + NADH(2-) + butanal <-> butan-1-ol + NAD(+)  (intracellular)

7. (R,R)-Butane-2,3-diol:NAD+ oxidoreductase, EC 1.1.1.4
   H(+) + NADH(2-) + (R)-acetoin <-> (R,R)-butane-2,3-diol + NAD(+)  (intracellular)
   Genes: SAB0066

8. (R)-Acetoin:NAD+ oxidoreductase, EC 1.1.1.303, 1.1.1.4, 1.1.1.5
   H(+) + NADH(2-) + butane-2,3-dione <-> (R)-acetoin + NAD(+)  (intracellular)
   Genes: SAB0066 or MetaCyc_GJVS_68_MONOMER

9. 2-Acetolactate carboxy-lyase, EC 4.1.1.5
   H(+) + 2-acetyllactate <-> CO(2) + (R)-acetoin  (intracellular)
   Genes: SAB2086c or SAB2474c or MetaCyc_GJVS_2160_MONOMER

10. pyruvate:pyruvate acetaldehydetransferase (decarboxylating), EC 2.2.1.6, 4.1.3.18
   H(+) + 2 pyruvate <-> CO(2) + 2-acetyllactate  (intracellular)
   Genes: SAB1939 or SAB1940 or SAB2087c or MetaCyc_GJVS_1998_MONOMER or MetaCyc_GJVS_1999_MONOMER or MetaCyc_GJVS_2161_MONOMER

11. pyruvate:ferredoxin 2-oxidoreductase (CoA-acetylating), EC 1.2.7.-, 1.2.7.1
   H(+) + CO(2) + reduced ferredoxin + acetyl-CoA(4-) <-> CoA + oxidized ferredoxin + pyruvate  (intracellular)
   Genes: SAB0164 or SAB0959 or SAB0960 or SAB0961 or SAB0962 or SAB1391c or MetaCyc_GJVS_1173_MONOMER or MetaCyc_GJVS_1174_MONOMER

12. Acetyl-CoA:formate C-acetyltransferase, EC 1.97.1.4, 2.3.1.54
   CoA + pyruvate <-> acetyl-CoA(4-) + formate  (intracellular)
   Genes: SAB0164 or SAB0959 or SAB0960 or SAB0961 or SAB0962 or SAB1391c or MetaCyc_GJVS_166_MONOMER

13. Acetyl-CoA:acetyl-CoA C-acetyltransferase, EC 2.3.1.16, 2.3.1.9
   CoA + acetoacetyl-CoA(4-) <-> 2 acetyl-CoA(4-)  (intracellular)
   Genes: SAB0304 or SAB0526

14. Butanoyl-CoA:acetate CoA-transferase, EC 2.8.3.8
   acetyl-CoA(4-) + butyrate <-> butanoyl-CoA + acetate  (intracellular)

15. Succinate:ubiquinone oxidoreductase, EC 1.3.5.1
   succinate(2-) + Ubiquinone <-> Ubiquinol + fumarate(2-)  (intracellular)
   Genes: SAB1011 or SAB1012 or SAB1013

16. (3R)-3-Hydroxybutanoyl-CoA hydro-lyase, EC 1.1.1.36, 4.2.1.55
   H2O + crotonoyl-CoA(4-) <-> (R)-3-hydroxybutanoyl-CoA(4-)  (intracellular)
   Genes: MetaCyc_GJVS_934_MONOMER